One subsystem of Path2Models BMID000000142291, a genome-scale metabolic model of Chlamydophila psittaci (strain RD1): 2 reactions and 4 genes.
The model assigns no subsystems; reactions are grouped by the KEGG pathway of their KEGG reaction, so a group may be only a fragment of its pathway. Arrows are two-way because the pipeline did not curate directions.

1. acyl-CoA:1-acyl-sn-glycerol-3-phosphate 2-O-acyltransferase, EC 2.3.1.51
   a 1,2-diacylglycerol-3-phosphate + CoA <-> 1-acyl-sn-glycerol 3-phosphate + acyl-CoA  (intracellular)
   Genes: Cpsi_1861 or Cpsi_8291

2. acyl-CoA:sn-glycerol-3-phosphate 1-O-acyltransferase, EC 2.3.1.15
   CoA + 1-acyl-sn-glycerol 3-phosphate <-> acyl-CoA + sn-glycerol 3-phosphate(2-)  (intracellular)
   Genes: Cpsi_7921 or Cpsi_7961

Genes: Cpsi_1861, Cpsi_8291, Cpsi_7921, Cpsi_7961

Subsystem: Glycerolipid metabolism